Fatty acid elongation in Rhodococcus equi 103S
Subsystem of KBase model GCF_000196695.1, a genome-scale metabolic model of Rhodococcus equi 103S. It holds 18 reactions and 41 genes.
The model file names no subsystems; reactions are grouped by the subsystem or pathway that their identifiers have in BiGG, VMH, KEGG or MetaCyc, so a group may be only a fragment of its pathway.

- NAD + (S)-3-Hydroxyhexadecanoyl-CoA <=> NADH + H+ + 3-Oxopalmitoyl-CoA in the cytosol. (S)-3-Hydroxyhexadecanoyl-CoA:NAD+ oxidoreductase (EC 1.1.1.211, 1.1.1.35), encoded by REQ_RS01865 and REQ_RS20890 and REQ_RS03575 and REQ_RS10025 and REQ_RS18805 and REQ_RS06945 and REQ_RS00605.
- Acetyl-CoA + Myristoyl-CoA <=> CoA + 3-Oxopalmitoyl-CoA in the cytosol. myristoyl-CoA:acetylCoA C-myristoyltransferase (EC 2.3.1.155, 2.3.1.16), encoded by REQ_RS01860 or (REQ_RS07280 and REQ_RS21385 and REQ_RS10030 and REQ_RS03555 and REQ_RS03450 and REQ_RS06270 and REQ_RS20075 and REQ_RS03580 and REQ_RS10445 and REQ_RS20865 and REQ_RS08660).
- Acetyl-CoA + Hexanoyl-CoA <=> CoA + 3-Oxooctanoyl-CoA in the cytosol. Hexanoyl-CoA:acetyl-CoA C-acyltransferase (EC 2.3.1.16), encoded by REQ_RS01860 or (REQ_RS07280 and REQ_RS21385 and REQ_RS10030 and REQ_RS03555 and REQ_RS03450 and REQ_RS06270 and REQ_RS20075 and REQ_RS03580 and REQ_RS10445 and REQ_RS20865 and REQ_RS08660).
- NAD + (S)-Hydroxyoctanoyl-CoA <=> NADH + H+ + 3-Oxooctanoyl-CoA in the cytosol. (S)-Hydroxyoctanoyl-CoA:NAD+ oxidoreductase (EC 1.1.1.211, 1.1.1.35), encoded by REQ_RS01865 and REQ_RS03575 and REQ_RS20890 and REQ_RS10025 and REQ_RS18805 and REQ_RS06945 and REQ_RS00605.
- (S)-Hydroxydecanoyl-CoA <=> H2O + (2E)-Decenoyl-CoA in the cytosol. (S)-Hydroxydecanoyl-CoA hydro-lyase (EC 4.2.1.17, 4.2.1.74), encoded by REQ_RS10025 and REQ_RS22445 and REQ_RS03425 and REQ_RS03590 and REQ_RS21630 and REQ_RS15605 and REQ_RS06970 and REQ_RS02790 and REQ_RS05510 and REQ_RS07875 and REQ_RS01990 and REQ_RS07235 and REQ_RS21155 and REQ_RS07245 and REQ_RS07585 and REQ_RS05100 and REQ_RS16765 and REQ_RS05020 and REQ_RS15295 and REQ_RS00325 and REQ_RS22070.
- (S)-3-Hydroxydodecanoyl-CoA <=> H2O + (2E)-Dodecenoyl-CoA in the cytosol. (S)-3-Hydroxydodecanoyl-CoA hydro-lyase (EC 4.2.1.17, 4.2.1.74), encoded by REQ_RS10025 and REQ_RS22445 and REQ_RS03425 and REQ_RS03590 and REQ_RS21630 and REQ_RS15605 and REQ_RS06970 and REQ_RS02790 and REQ_RS05510 and REQ_RS07875 and REQ_RS01990 and REQ_RS07235 and REQ_RS21155 and REQ_RS07245 and REQ_RS07585 and REQ_RS05100 and REQ_RS16765 and REQ_RS05020 and REQ_RS15295 and REQ_RS22070 and REQ_RS00325.
- NAD + (S)-3-Hydroxytetradecanoyl-CoA <=> NADH + H+ + 3-Oxotetradecanoyl-CoA in the cytosol. (S)-3-Hydroxytetradecanoyl-CoA:NAD+ oxidoreductase (EC 1.1.1.211, 1.1.1.35), encoded by REQ_RS01865 and REQ_RS03575 and REQ_RS20890 and REQ_RS10025 and REQ_RS06945 and REQ_RS18805 and REQ_RS00605.
- Acetyl-CoA + Lauroyl-CoA <=> CoA + 3-Oxotetradecanoyl-CoA in the cytosol. Lauroyl-CoA:acetyl-CoA C-acyltransferase (EC 2.3.1.16), encoded by REQ_RS01860 or (REQ_RS07280 and REQ_RS21385 and REQ_RS10030 and REQ_RS03555 and REQ_RS03450 and REQ_RS06270 and REQ_RS20075 and REQ_RS03580 and REQ_RS10445 and REQ_RS20865 and REQ_RS08660).
- (S)-3-Hydroxyhexadecanoyl-CoA <=> H2O + (2E)-Hexadecenoyl-CoA in the cytosol. (S)-3-Hydroxyhexadecanoyl-CoA hydro-lyase (EC 4.2.1.17, 4.2.1.74), encoded by REQ_RS10025 and REQ_RS22445 and REQ_RS03425 and REQ_RS03590 and REQ_RS21630 and REQ_RS15605 and REQ_RS06970 and REQ_RS02790 and REQ_RS05510 and REQ_RS07875 and REQ_RS01990 and REQ_RS07235 and REQ_RS21155 and REQ_RS07245 and REQ_RS07585 and REQ_RS05100 and REQ_RS16765 and REQ_RS05020 and REQ_RS15295 and REQ_RS22070 and REQ_RS00325.
- NAD + (S)-Hydroxydecanoyl-CoA <=> NADH + H+ + 3-Oxodecanoyl-CoA in the cytosol. (S)-Hydroxydecanoyl-CoA:NAD+ oxidoreductase (EC 1.1.1.211, 1.1.1.35), encoded by REQ_RS01865 and REQ_RS20890 and REQ_RS03575 and REQ_RS10025 and REQ_RS06945 and REQ_RS18805 and REQ_RS00605.
- Acetyl-CoA + Octanoyl-CoA <=> CoA + 3-Oxodecanoyl-CoA in the cytosol. Octanoyl-CoA:acetyl-CoA C-acyltransferase (EC 2.3.1.16), encoded by REQ_RS01860 or (REQ_RS07280 and REQ_RS21385 and REQ_RS10030 and REQ_RS03555 and REQ_RS03450 and REQ_RS06270 and REQ_RS20075 and REQ_RS03580 and REQ_RS10445 and REQ_RS20865 and REQ_RS08660).
- (S)-Hydroxyoctanoyl-CoA <=> H2O + (2E)-Octenoyl-CoA in the cytosol. (S)-Hydroxyoctanoyl-CoA hydro-lyase (EC 4.2.1.17, 4.2.1.74), encoded by REQ_RS10025 and REQ_RS22445 and REQ_RS03425 and REQ_RS03590 and REQ_RS21630 and REQ_RS15605 and REQ_RS06970 and REQ_RS02790 and REQ_RS05510 and REQ_RS07875 and REQ_RS01990 and REQ_RS07235 and REQ_RS21155 and REQ_RS07245 and REQ_RS07585 and REQ_RS05100 and REQ_RS16765 and REQ_RS05020 and REQ_RS15295 and REQ_RS22070 and REQ_RS00325.
- Acetyl-CoA + Decanoyl-CoA <=> CoA + 3-Oxododecanoyl-CoA in the cytosol. Decanoyl-CoA:acetyl-CoA C-acyltransferase (EC 2.3.1.16), encoded by REQ_RS01860 or (REQ_RS07280 and REQ_RS21385 and REQ_RS10030 and REQ_RS03555 and REQ_RS03450 and REQ_RS06270 and REQ_RS20075 and REQ_RS03580 and REQ_RS10445 and REQ_RS20865 and REQ_RS08660).
- NAD + (S)-3-Hydroxydodecanoyl-CoA <=> NADH + H+ + 3-Oxododecanoyl-CoA in the cytosol. (S)-3-Hydroxydodecanoyl-CoA:NAD+ oxidoreductase (EC 1.1.1.211, 1.1.1.35), encoded by REQ_RS01865 and REQ_RS20890 and REQ_RS03575 and REQ_RS10025 and REQ_RS06945 and REQ_RS18805 and REQ_RS00605.
- NAD + (S)-Hydroxyhexanoyl-CoA <=> NADH + H+ + 3-Oxohexanoyl-CoA in the cytosol. (S)-Hydroxyhexanoyl-CoA:NAD+ oxidoreductase (EC 1.1.1.211, 1.1.1.35), encoded by REQ_RS01865 and REQ_RS03575 and REQ_RS20890 and REQ_RS10025 and REQ_RS06945 and REQ_RS18805 and REQ_RS00605.
- Acetyl-CoA + Butyryl-CoA <=> CoA + 3-Oxohexanoyl-CoA in the cytosol. butanoyl-CoA:acetyl-CoA C-butanoyltransferase (EC 2.3.1.16, 2.3.1.9), encoded by REQ_RS01860 or (REQ_RS07280 and REQ_RS21385 and REQ_RS10030 and REQ_RS03555 and REQ_RS03450 and REQ_RS06270 and REQ_RS20075 and REQ_RS03580 and REQ_RS10445 and REQ_RS20865 and REQ_RS08660) or (REQ_RS07280 and REQ_RS21385 and REQ_RS03450 and REQ_RS06270 and REQ_RS21110 and REQ_RS03580 and REQ_RS10445 and REQ_RS20075 and REQ_RS16480 and REQ_RS08660).
- (S)-3-Hydroxytetradecanoyl-CoA <=> H2O + (2E)-Tetradecenoyl-CoA in the cytosol. (S)-3-Hydroxytetradecanoyl-CoA hydro-lyase (EC 4.2.1.17, 4.2.1.74), encoded by REQ_RS10025 and REQ_RS22445 and REQ_RS03425 and REQ_RS03590 and REQ_RS21630 and REQ_RS15605 and REQ_RS06970 and REQ_RS02790 and REQ_RS05510 and REQ_RS07875 and REQ_RS01990 and REQ_RS07235 and REQ_RS21155 and REQ_RS07245 and REQ_RS07585 and REQ_RS05100 and REQ_RS16765 and REQ_RS05020 and REQ_RS15295 and REQ_RS22070 and REQ_RS00325.
- (S)-Hydroxyhexanoyl-CoA => H2O + (2E)-Hexenoyl-CoA in the cytosol. (S)-Hydroxyhexanoyl-CoA hydro-lyase (EC 4.2.1.-, 4.2.1.17, 4.2.1.74), no gene assigned.

Genes: REQ_RS01865, REQ_RS20890, REQ_RS03575, REQ_RS10025, REQ_RS18805, REQ_RS06945, REQ_RS00605, REQ_RS01860, REQ_RS07280, REQ_RS21385, REQ_RS10030, REQ_RS03555, REQ_RS03450, REQ_RS06270, REQ_RS20075, REQ_RS03580, REQ_RS10445, REQ_RS20865, REQ_RS08660, REQ_RS22445, REQ_RS03425, REQ_RS03590, REQ_RS21630, REQ_RS15605, REQ_RS06970, REQ_RS02790, REQ_RS05510, REQ_RS07875, REQ_RS01990, REQ_RS07235, REQ_RS21155, REQ_RS07245, REQ_RS07585, REQ_RS05100, REQ_RS16765, REQ_RS05020, REQ_RS15295, REQ_RS00325, REQ_RS22070, REQ_RS21110, REQ_RS16480